One subsystem of AGORA2 Enterococcus faecalis B4270, a genome-scale metabolic model of Enterococcus faecalis B4270, version 2.01: 22 reactions and 15 genes.

- 2 ATP + L-glutamine + Water + Bicarbonate → 2 ADP + Carbamoyl phosphate + L-glutamate + 2 proton + hydrogenphosphate in the cytosol. Carbamoyl-Phosphate Synthase (Glutamine-Hydrolysing) (EC 6.3.5.5), encoded by 1157405.3.1632_1.peg or 1157405.3.1633_4.peg.
- L-aspartate + Carbamoyl phosphate → N-Carbamoyl-L-aspartate + proton + hydrogenphosphate in the cytosol. aspartate carbamoyltransferase (EC 2.1.3.2), encoded by 1157405.3.1635_5.peg.
- (S)-dihydroorotate + Water ⇌ N-Carbamoyl-L-aspartate + proton in the cytosol. Dihydroorotase (EC 3.5.2.3), encoded by 1157405.3.1634_6.peg.
- ATP + L-glutamine + Water + UTP → ADP + CTP + L-glutamate + 2 proton + hydrogenphosphate in the cytosol. CTP Synthase (Glutamine) (EC 6.3.4.2), encoded by 1157405.3.1087_19.peg.
- (S)-dihydroorotate + Fumarate → Orotate + Succinate in the cytosol. Fumarate dependent DHORD (EC 1.3.98.1), encoded by 1157405.3.249_9.peg.
- Orotate + 5-Phospho-alpha-D-ribose 1-diphosphate → Orotidine 5-phosphate + Diphosphate in the cytosol. Orotidine-5-phosphate pyrophosphate phosphoribosyltransferase (EC 2.4.2.10), encoded by 1157405.3.1628_13.peg.
- proton + Orotidine 5-phosphate → Carbon dioxide + UMP in the cytosol. Orotidine-5-Phosphate Decarboxylase (EC 4.1.1.23), encoded by 1157405.3.1629_14.peg.
- ATP + Uridine → ADP + proton + UMP in the cytosol. Uridine Kinase (ATP:Uridine) (EC 2.7.1.213, 2.7.1.48), encoded by SQG_RS10430.
- Cytidine + dCTP → CMP + dCDP + proton in the cytosol. cytidine kinase (dCTP:Cytidine) (EC 2.7.1.48), encoded by SQG_RS10430.
- Cytidine + dUTP → CMP + dUDP + proton in the cytosol. cytidine kinase (dUTP:Cytidine) (EC 2.7.1.48), encoded by SQG_RS10430.
- Cytidine + dATP → CMP + dADP + proton in the cytosol. cytidine kinase (dATP:Cytidine) (EC 2.7.1.48), encoded by SQG_RS10430.
- Cytidine + dGTP → CMP + dGDP + proton in the cytosol. cytidine kinase (dGTP:Cytidine) (EC 2.7.1.48), encoded by SQG_RS10430.
- Cytidine + dTTP → CMP + dTDP + proton in the cytosol. cytidine kinase (dTTP:Cytidine) (EC 2.7.1.48), encoded by SQG_RS10430.
- GTP + Uridine → GDP + proton + UMP in the cytosol. uridine kinase (GTP:Uridine) (EC 2.7.1.48), encoded by SQG_RS10430.
- ITP(3-) + Uridine → proton + IDP(3-) + UMP in the cytosol. uridine kinase (ITP:Uridine) (EC 2.7.1.48), encoded by SQG_RS10430.
- Uridine + UTP → proton + UDP + UMP in the cytosol. uridine kinase (UTP:Uridine) (EC 2.7.1.48), encoded by SQG_RS10430.
- dCTP + Uridine → dCDP + proton + UMP in the cytosol. uridine kinase (dCTP:Uridine) (EC 2.7.1.48), encoded by SQG_RS10430.
- dUTP + Uridine → dUDP + proton + UMP in the cytosol. uridine kinase (dUTP:Uridine) (EC 2.7.1.48), encoded by SQG_RS10430.
- dATP + Uridine → dADP + proton + UMP in the cytosol. uridine kinase (dATP:Uridine) (EC 2.7.1.48), encoded by SQG_RS10430.
- dGTP + Uridine → dGDP + proton + UMP in the cytosol. uridine kinase (dGTP:Uridine) (EC 2.7.1.48), encoded by SQG_RS10430.
- dTTP + Uridine → dTDP + proton + UMP in the cytosol. uridine kinase (dTTP:Uridine) (EC 2.7.1.48), encoded by SQG_RS10430.
- alpha-D-Ribose 5-phosphate + uracil ⇌ Water + Pseudouridine 5-phosphate in the cytosol. yUMP synthetase (EC 4.2.1.70), encoded by ((SQG_RS05010 or SQG_RS05460) and SQG_RS12755) or (SQG_RS14825 and SQG_RS13960 and unknown gene and SQG_RS09700 and unknown genes.

Subsystem: Pyrimidine synthesis